Pathway: Methane metabolism - Pectobacterium carotovorum subsp. carotovorum PC1
KEGG pathway pct00680
Organism: Pectobacterium carotovorum subsp. carotovorum PC1 (Prokaryotes > Bacteria > Enterobacteria > Pectobacterium)
The steps and any description are KEGG's general ones. This genome's genes are matched to them by orthology.
Class: Metabolism > Energy metabolism

Serine biosynthesis, glycerate-3P => serine (module M00020, complete in this genome)
1. 3-Phospho-D-glycerate => 3-Phosphonooxypyruvate. 3-Phospho-D-glycerate + NAD+ <=> 3-Phosphonooxypyruvate + NADH + H+ (R01513, EC 1.1.1.95). Catalysed by D-3-phosphoglycerate dehydrogenase / 2-oxoglutarate reductase: PC1_3682, PC1_2719.
2. 3-Phosphonooxypyruvate => O-Phospho-L-serine. O-Phospho-L-serine + 2-Oxoglutarate <=> 3-Phosphonooxypyruvate + L-Glutamate (R04173, EC 2.6.1.52). Catalysed by phosphoserine aminotransferase: PC1_1732.
3. O-Phospho-L-serine => L-Serine. O-Phospho-L-serine + H2O <=> L-Serine + Orthophosphate (R00582, EC 3.1.3.3). Catalysed by phosphoserine phosphatase: PC1_0450.

Formaldehyde assimilation, serine pathway (module M00346, partly present)
1. Glycine => L-Serine. 5,10-Methylenetetrahydrofolate + Glycine + H2O <=> Tetrahydrofolate + L-Serine (R00945, EC 2.1.2.1). Catalysed by glycine hydroxymethyltransferase: PC1_3044, PC1_3838.
2. L-Serine => Hydroxypyruvate. Reaction R00588. No gene is listed for this step.
3. Hydroxypyruvate => D-Glycerate. D-Glycerate + NAD+ <=> Hydroxypyruvate + NADH + H+ (R01388, EC 1.1.1.29). Catalysed by glycerate dehydrogenase: PC1_1660.
4. D-Glycerate => 2-Phospho-D-glycerate. Reaction R08572. No gene is listed for this step.
5. 2-Phospho-D-glycerate <=> Phosphoenolpyruvate. 2-Phospho-D-glycerate <=> Phosphoenolpyruvate + H2O (R00658, EC 4.2.1.11). Catalysed by enolase 1/2/3: PC1_3386.
6. Phosphoenolpyruvate => Oxaloacetate. Orthophosphate + Oxaloacetate <=> H2O + Phosphoenolpyruvate + CO2 (R00345, EC 4.1.1.31). Catalysed by phosphoenolpyruvate carboxylase: PC1_4065.
7. Oxaloacetate => (S)-Malate. (S)-Malate + NAD+ <=> Oxaloacetate + NADH + H+ (R00342, EC 1.1.1.37). Catalysed by malate dehydrogenase: PC1_0553.
8. (S)-Malate => L-Malyl-CoA. Reaction R01256. No gene is listed for this step.
9. L-Malyl-CoA => Glyoxylate. Reaction R00473. No gene is listed for this step.
10. Glyoxylate => Glycine. Reaction R00588. No gene is listed for this step.

Formaldehyde assimilation, xylulose monophosphate pathway (module M00344, partly present)
1. Formaldehyde => Glycerone. Reaction R01440. No gene is listed for this step.
2. Glycerone => Glycerone phosphate. Reaction R01011. No gene is listed for this step.
3. Glycerone phosphate <=> D-Fructose 1,6-bisphosphate. D-Fructose 1,6-bisphosphate <=> Glycerone phosphate + D-Glyceraldehyde 3-phosphate (R01068, EC 4.1.2.13). Catalysed by fructose-bisphosphate aldolase, class II: PC1_0323, PC1_0324, PC1_3700.
4. D-Fructose 1,6-bisphosphate => D-Fructose 6-phosphate. D-Fructose 1,6-bisphosphate + H2O <=> D-Fructose 6-phosphate + Orthophosphate (R00762, EC 3.1.3.11). Catalysed by fructose-1,6-bisphosphatase II: PC1_0158; fructose-1,6-bisphosphatase I: PC1_3714.

Further reactions
  Acetate <=> Acetyl phosphate. ATP + Acetate <=> ADP + Acetyl phosphate (R00315, EC 2.7.2.1). Catalysed by acetate kinase: PC1_2780.
  Acetyl phosphate <=> Acetyl-CoA. Acetyl-CoA + Orthophosphate <=> CoA + Acetyl phosphate (R00230, EC 2.3.1.8). Catalysed by phosphate acetyltransferase: PC1_2781.
  Acetate <=> Acetyl-CoA. ATP + Acetate + CoA <=> AMP + Diphosphate + Acetyl-CoA (R00235, EC 6.2.1.1). Catalysed by acetyl-CoA synthetase: PC1_0685.
  (2R)-3-Sulfolactate => 3-Sulfopyruvate. (2R)-3-Sulfolactate + NAD+ <=> 3-Sulfopyruvate + NADH + H+ (R07136, EC 1.1.1.37). Catalysed by malate dehydrogenase: PC1_0553.
  D-Fructose 6-phosphate => D-Fructose 1,6-bisphosphate. ATP + D-Fructose 6-phosphate <=> ADP + D-Fructose 1,6-bisphosphate (R00756, EC 2.7.1.11). Catalysed by 6-phosphofructokinase 1: PC1_0140, PC1_1956.
  L-Serine => 5,10-Methylenetetrahydromethanopterin. L-Serine + 5,6,7,8-Tetrahydromethanopterin <=> 5,10-Methylenetetrahydromethanopterin + Glycine + H2O (R09099, EC 2.1.2.1). Catalysed by glycine hydroxymethyltransferase: PC1_3044, PC1_3838.
  2-Phospho-D-glycerate <=> 3-Phospho-D-glycerate (R01518, EC 5.4.2.11). Catalysed by 2,3-bisphosphoglycerate-dependent phosphoglycerate mutase: PC1_1258; 2,3-bisphosphoglycerate-dependent phosphoglycerate mutase: PC1_3674.
  CO2 => Formate. CO2 + Hydrogen <=> Formate (R12754, EC 1.17.98.5). Catalysed by formate dehydrogenase (hydrogenase) / hydrogen-dependent carbon dioxide reductase: PC1_1383.
  Pyruvate => Phosphoenolpyruvate. ATP + Pyruvate + H2O <=> AMP + Phosphoenolpyruvate + Orthophosphate (R00199, EC 2.7.9.2). Catalysed by pyruvate, water dikinase: PC1_2456.
  S-(Hydroxymethyl)glutathione => S-Formylglutathione. S-(Hydroxymethyl)glutathione + NAD+ <=> S-Formylglutathione + NADH + H+ (R06983, EC 1.1.1.284). Catalysed by S-(hydroxymethyl)glutathione dehydrogenase / alcohol dehydrogenase: PC1_1667.
  S-Formylglutathione => Formate. S-Formylglutathione + H2O <=> Formate + Glutathione (R00527, EC 3.1.2.12). Catalysed by S-formylglutathione hydrolase: PC1_1666.

Modules complete in this genome
  Serine biosynthesis, glycerate-3P => serine (M00020)
